Gut microbiome atlas model msp_1457: Tryptophan metabolism
Organism: Fenollaria massiliensis (metagenomic species pangenome msp_1457)
5 reactions.
The model file names no subsystems; reactions are grouped by the subsystem or pathway that their identifiers have in BiGG, VMH, KEGG or MetaCyc, so a group may be only a fragment of its pathway.

reaction | equation | compartment | EC | gene rule | PMID
rxn00473: L-Tryotophan indole-lyase (deaminating) | H2O + L-Tryptophan → NH3 + Pyruvate + indol | cytosol | 4.1.99.1 | - | -
rxn01937: Indole-3-acetaldehyde:NAD+ oxidoreductase | H2O + NAD + Indoleacetaldehyde → NADH + 2 H+ + Indoleacetate | cytosol | 1.2.1.3 | - | -
rxn02219: 3-Indoleacetonitrile aminohydrolase | 2 H2O + 3-Indoleacetonitrile ⇌ NH3 + Indoleacetate | cytosol | 3.5.5.1 | - | -
rxn02222: Indole-3-acetamide amidohydrolase | H2O + Indole-3-acetamide → NH3 + Indoleacetate | cytosol | 3.5.1.4 | - | -
rxn03354: 5-Hydroxyindoleacetaldehyde:NAD+ oxidoreductase | H2O + NAD + 5-Hydroxyindoleacetaldehyde → NADH + 2 H+ + 5-Hydroxyindoleacetate | cytosol | 1.2.1.3 | - | -